Limonene and pinene degradation in Secundilactobacillus kimchicus JCM 15530
Subsystem of Lactobacillus kimchicus JCM 15530 (Tjmoutinho/Lactobacillus), a genome-scale metabolic model of Secundilactobacillus kimchicus JCM 15530. It holds 3 reactions and 3 genes.
The model file names no subsystems; reactions are grouped by the subsystem or pathway that their identifiers have in BiGG, VMH, KEGG or MetaCyc, so a group may be only a fragment of its pathway.

1. Perillyl-alcohol:NAD+ oxidoreductase, EC 1.1.1.144
   NAD + Perillyl alcohol ⇌ NADH + H+ + Perillaldehyde  (cytosol)
   Genes: 1302272_._4_._peg_._1687

2. trans-2-Methyl-5-isopropylhexa-2,5-dienal dehydrogenase, EC 1.2.1.-
   H2O + NAD + trans-2-Methyl-5-isopropylhexa-2,5-dienal ⇌ NADH + 2 H+ + trans-2-Methyl-5-isopropylhexa-2,5-dienoic acid  (cytosol)
   Genes: 1302272_._4_._peg_._121 or 1302272_._4_._peg_._122

3. cis-2-Methyl-5-isopropylhexa-2,5-dienal dehydrogenase, EC 1.2.1.-
   H2O + NAD + cis-2-Methyl-5-isopropylhexa-2,5-dienal ⇌ NADH + 2 H+ + cis-2-Methyl-5-isopropylhexa-2,5-dienoic acid  (cytosol)
   Genes: 1302272_._4_._peg_._121 or 1302272_._4_._peg_._122